AGORA2 Bacteroides cellulosilyticus CL02T12C19: Phenylalanine metabolism
Organism: Bacteroides cellulosilyticus CL02T12C19
17 reactions and 26 genes.

reaction | equation | compartment | EC | gene rule | PMID
DDPA: 3-deoxy-D-arabino-heptulosonate 7-phosphate synthetase | D-Erythrose 4-phosphate + Water + Phosphoenolpyruvate -> 2-Dehydro-3-deoxy-D-arabino-heptonate 7-phosphate + hydrogenphosphate | cytosol | 4.1.2.15 | (HMPREF1062_RS23390 or HMPREF1062_RS14620) and unknown genes | -
DHQS: 3-dehydroquinate synthase | 2-Dehydro-3-deoxy-D-arabino-heptonate 7-phosphate -> 3-Dehydroquinate + hydrogenphosphate | cytosol | 4.2.3.4 | HMPREF1062_RS00020 or WP_007215106.1 | -
DHQTi: 3-dehydroquinate dehydratase, irreversible | 3-Dehydroquinate -> 3-Dehydroshikimate + Water | cytosol | 4.2.1.10 | HMPREF1062_RS26220 or aroQ [WP_007211771.1] | -
SHK3Dr: shikimate dehydrogenase | 3-Dehydroshikimate + proton + Nicotinamide adenine dinucleotide phosphate - reduced <-> Nicotinamide adenine dinucleotide phosphate + Shikimate | cytosol | 1.1.1.25 | HMPREF1062_RS01575 or (INE78_RS25480 [WP_007212567.1] or WP_007219220.1) | -
SHKK: shikimate kinase | ATP + Shikimate -> ADP + proton + Shikimate 5-phosphate | cytosol | 2.7.1.71 | 997874.3.2150_1.peg | -
PSCVT: 3-phosphoshikimate 1-carboxyvinyltransferase | Phosphoenolpyruvate + Shikimate 5-phosphate <-> 5-O-(1-Carboxyvinyl)-3-phosphoshikimate + hydrogenphosphate | cytosol | 2.5.1.19 | 997874.3.6139.peg | -
CHORS: chorismate synthase | 5-O-(1-Carboxyvinyl)-3-phosphoshikimate -> chorismate + hydrogenphosphate | cytosol | 4.2.3.5 | 997874.3.5119_9.peg | -
CHORM: chorismate mutase | chorismate -> Prephenate | cytosol | 5.4.99.5 | 997874.3.3113_10.peg or 997874.3.4931_10.peg | -
LARGNAT: L-arogenate:2-oxoglutarate aminotransferase | L-Arogenate + Oxaloacetate <-> L-aspartate + Prephenate | cytosol | 2.6.1.57 | 997874.3.2653_21.peg or 997874.3.3262_20.peg or 997874.3.3918_21.peg or 997874.3.4933_16_21.peg or 997874.3.4933_16_21.peg | -
PPNDH: prephenate dehydratase | proton + Prephenate -> Carbon dioxide + Water + keto-phenylpyruvate | cytosol | 4.2.1.51 | 997874.3.4934_13.peg | -
PHETA1: Phenylalanine Transaminase | 2-Oxoglutarate + L-phenylalanine <-> L-glutamate + keto-phenylpyruvate | cytosol | 2.6.1.1, 2.6.1.42, 2.6.1.5, 2.6.1.57, 2.6.1.58, 2.6.1.9 | 997874.3.2653_21.peg or 997874.3.3262_20.peg or 997874.3.3918_21.peg or 997874.3.4933_16_21.peg or 997874.3.4933_16_21.peg | -
DHPHEOGAT: 3,4-Dihydroxy-L-phenylalanine:2-oxoglutarate aminotransferase | 2 L-dopa + 2 2-Oxoglutarate <-> 2 3-(4-hydroxyphenyl)pyruvate + 2 L-glutamate + O2 | cytosol | - | WP_007213643.1 | -
PHPDC: Phenylpyruvate decarboxylase | proton + keto-phenylpyruvate -> Carbon dioxide + phenylacetaldehyde | cytosol | - | aspD [WP_007214508.1] | -
HKNDDH: 2-hydroxy-6-ketonona-2,4-dienedioic acid hydrolase | Water + 2-Hydroxy-6-oxonona-2,4-diene-1,9-dioate -> proton + 2-Oxopent-4-enoate + Succinate | cytosol | 3.7.1.- | HMPREF1062_RS20040 | -
HKNTDH: 2-hydroxy-6-ketononotrienedioate hydrolase | Water + 2-hydroxy-6-ketononatrienedioate -> Fumarate + proton + 2-Oxopent-4-enoate | cytosol | 3.7.1.14 | HMPREF1062_RS20040 | -
PADCL: phenylacrylic acid decarboxylase | trans-4-coumarate + proton <-> 4-Vinylphenol + Carbon dioxide | cytosol | - | aspD [WP_007214508.1] | -
PhAL: L-Phenylalanine ammonia-lyase | L-phenylalanine <-> trans-Cinnamate + Ammonium | cytosol | - | hutH [WP_007219575.1] or HMPREF1062_RS00190 or WP_007215129.1 or HMPREF1062_RS28675 | -

Genes: 997874.3.3113_10.peg, 997874.3.4931_10.peg, 997874.3.5119_9.peg, HMPREF1062_RS23390, HMPREF1062_RS14620, WP_007213643.1, HMPREF1062_RS00020, WP_007215106.1, HMPREF1062_RS26220, aroQ, HMPREF1062_RS20040, 997874.3.2653_21.peg, 997874.3.3262_20.peg, 997874.3.3918_21.peg, 997874.3.4933_16_21.peg, aspD, 997874.3.4934_13.peg, 997874.3.6139.peg, hutH, HMPREF1062_RS00190, WP_007215129.1, HMPREF1062_RS28675, HMPREF1062_RS01575, INE78_RS25480, WP_007219220.1, 997874.3.2150_1.peg